One subsystem of Path2Models BMID000000141931, a genome-scale metabolic model of Gallionella capsiferriformans (strain ES-2): 32 reactions and 39 genes.
The model assigns no subsystems; reactions are grouped by the KEGG pathway of their KEGG reaction, so a group may be only a fragment of its pathway. Arrows are two-way because the pipeline did not curate directions.

1. ATP:L-aspartate 4-phosphotransferase, EC 2.7.2.4
   ATP + L-aspartate(1-) <-> 4-phosphonato-L-aspartic acid(2-) + ADP  (intracellular)
   Genes: Galf_1650 or MetaCyc_GHXI_1697_MONOMER

2. L-Aspartate-4-semialdehyde:NADP+ oxidoreductase (phosphorylating), EC 1.2.1.11
   H(+) + 4-phosphonato-L-aspartic acid(2-) + NADPH <-> L-aspartate 4-semialdehyde + NADP(+) + phosphate  (intracellular)
   Genes: Galf_0494 or MetaCyc_GHXI_509_MONOMER

3. L-Homoserine:NAD+ oxidoreductase, EC 1.1.1.3
   H(+) + NADH(2-) + L-aspartate 4-semialdehyde <-> L-homoserine zwitterion + NAD(+)  (intracellular)
   Genes: Galf_1820

4. L-homoserine:NADP+ oxidoreductase, EC 1.1.1.3
   H(+) + L-aspartate 4-semialdehyde + NADPH <-> L-homoserine zwitterion + NADP(+)  (intracellular)
   Genes: Galf_1820 or MetaCyc_GHXI_1871_MONOMER

5. Acetyl-CoA:L-homoserine O-acetyltransferase, EC 2.3.1.31
   CoA + O-acetyl-L-homoserine zwitterion <-> acetyl-CoA(4-) + L-homoserine zwitterion  (intracellular)
   Genes: Galf_0124 or MetaCyc_GHXI_124_MONOMER

6. acetyl-CoA:L-serine O-acetyltransferase, EC 2.3.1.30
   CoA + O-acetyl-L-serine zwitterion <-> acetyl-CoA(4-) + L-serine  (intracellular)
   Genes: Galf_0642 or MetaCyc_GHXI_662_MONOMER

7. L-serine hydro-lyase (adding homocysteine; L-cystathionine-forming), EC 4.2.1.22
   H2O + L-cystathionine dizwitterion <-> homocysteine zwitterion + L-serine  (intracellular)
   Genes: MetaCyc_GHXI_605_MONOMER or MetaCyc_GHXI_812_MONOMER

8. O4-succinyl-L-homoserine:hydrogen sulfide S-(3-amino-3-carboxypropyl)transferase, EC 2.5.1.-, 2.5.1.48, 4.2.99.9
   O-succinyl-L-homoserinate(1-) + hydrogen sulfide <-> homocysteine zwitterion + succinate(2-)  (intracellular)
   Genes: Galf_0506 or MetaCyc_GHXI_521_MONOMER

9. 5-Methyltetrahydrofolate:L-homocysteine S-methyltransferase, EC 2.1.1.13, 2.1.1.14
   L-methionine zwitterion + (6S)-5,6,7,8-tetrahydrofolate <-> homocysteine zwitterion + 5-methyltetrahydrofolate(2-)  (intracellular)
   Genes: Galf_0065 or Galf_0905 or MetaCyc_GHXI_65_MONOMER

10. L-cystathionine L-homocysteine-lyase (deaminating; pyruvate-forming), EC 4.4.1.8
   H2O + L-cystathionine dizwitterion <-> homocysteine zwitterion + NH4(+) + pyruvate  (intracellular)
   Genes: Galf_1939

11. 5-Methyltetrahydropteroyltri-L-glutamate:L-homocysteine S-methyltransferase, EC 2.1.1.14
   homocysteine zwitterion + 5-methyltetrahydropteroyltri-L-glutamate(4-) <-> tetrahydropteroyltri-L-glutamate(4-) + L-methionine zwitterion  (intracellular)
   Genes: Galf_0905 or Galf_0065 or MetaCyc_GHXI_931_MONOMER

12. ATP:L-methionine S-adenosyltransferase, EC 2.5.1.6
   H2O + ATP + L-methionine zwitterion <-> diphosphate(3-) + S-adenosyl-L-methionine + phosphate  (intracellular)
   Genes: Galf_1170 or MetaCyc_GHXI_1203_MONOMER or MetaCyc_GHXI_2703_MONOMER

13. S-Adenosyl-L-methionine:L-homocysteine S-methyltransferase, EC 2.1.1.-, 2.1.1.10
   H(+) + S-adenosyl-L-homocysteine + L-methionine zwitterion <-> homocysteine zwitterion + S-adenosyl-L-methionine  (intracellular)
   Genes: Galf_0065 or Galf_0905 or MetaCyc_GHXI_931_MONOMER

14. S-adenosyl-L-methionine carboxy-lyase [(5-deoxy-5-adenosyl)(3-aminopropyl)methylsulfonium-forming], EC 4.1.1.50
   H(+) + S-adenosyl-L-methionine <-> CO(2) + S-adenosylmethioninaminium  (intracellular)

15. S-adenosylmethioninamine:putrescine 3-aminopropyltransferase, EC 2.5.1.16
   H(+) + spermidine(3+) + 5'-S-methyl-5'-thioadenosine <-> putrescine + S-adenosylmethioninaminium  (intracellular)
   Genes: Galf_1244

16. S-adenosylmethioninamine:spermidine 3-aminopropyltransferase, EC 2.5.1.16, 2.5.1.22
   H(+) + 5'-S-methyl-5'-thioadenosine + spermine(4+) <-> spermidine(3+) + S-adenosylmethioninaminium  (intracellular)
   Genes: Galf_1244 or MetaCyc_GHXI_537_MONOMER or MetaCyc_GHXI_1278_MONOMER or MetaCyc_GHXI_1365_MONOMER

17. S-Adenosyl-L-homocysteine hydrolase, EC 3.3.1.1
   S-adenosyl-L-homocysteine + H2O <-> homocysteine zwitterion + adenosine  (intracellular)
   Genes: Galf_2645 or MetaCyc_GHXI_2705_MONOMER

18. Trimethylaminoacetate:L-homosysteine S-methyltransferase, EC 2.1.1.5
   homocysteine zwitterion + betaine <-> N,N-dimethylglycine zwitterion + L-methionine zwitterion  (intracellular)
   Genes: Galf_0065 or Galf_0905

19. O-acetyl-L-homoserine:hydrogen sulfide S-(3-amino-3-carboxypropyl)transferase, EC 2.5.1.49, 4.2.99.10, 4.2.99.8
   O-acetyl-L-homoserine zwitterion + hydrogen sulfide <-> homocysteine zwitterion + acetate  (intracellular)
   Genes: MetaCyc_GHXI_521_MONOMER

20. O3-acetyl-L-serine:hydrogen-sulfide 2-amino-2-carboxyethyltransferase, EC 2.5.1.47, 2.5.1.49, 2.5.1.65, 4.2.99.8
   acetate + L-cysteine zwitterion <-> O-acetyl-L-serine zwitterion + hydrogen sulfide  (intracellular)
   Genes: Galf_0586 or Galf_0791 or MetaCyc_GHXI_605_MONOMER or MetaCyc_GHXI_812_MONOMER

21. O3-Acetyl-L-serine acetate-lyase (adding hydrogen sulfide), EC 2.5.1.47, 2.5.1.48
   H(+) + S-sulfo-L-cysteine + acetate <-> trioxidosulfanidosulfate(1-) + O-acetyl-L-serine zwitterion  (intracellular)
   Genes: Galf_0791 or MetaCyc_GHXI_605_MONOMER or MetaCyc_GHXI_812_MONOMER

22. L-Cysteine hydrogen-sulfide-lyase (deaminating; pyruvate-forming), EC 4.1.99.1, 4.4.1.1, 4.4.1.8
   H2O + L-cysteine zwitterion <-> H(+) + NH4(+) + pyruvate + hydrogen sulfide  (intracellular)
   Genes: Galf_1939

23. L-Cystine L-Cysteine-lyase (deaminating), EC 4.4.1.1, 4.4.1.8
   H2O + L-cystine zwitterion <-> NH4(+) + pyruvate + 3-disulfanyl-L-alanine zwitterion  (intracellular)
   Genes: Galf_1939

24. L-cystathionine cysteine-lyase (deaminating; 2-oxobutanoate-forming), EC 4.4.1.1
   H2O + L-cystathionine dizwitterion <-> NH4(+) + 2-oxobutanoate + L-cysteine zwitterion  (intracellular)
   Genes: MetaCyc_GHXI_605_MONOMER

25. L-cysteine:2-oxoglutarate aminotransferase, EC 2.6.1.1
   2-oxoglutarate + L-cysteine zwitterion <-> 3-mercaptopyruvate + glutamate(1-)  (intracellular)
   Genes: Galf_2171

26. L-Cysteine:2-oxoglutarate aminotransferase, EC 2.6.1.1, 2.6.1.3
   2-oxoglutarate + L-cysteine zwitterion <-> 3-mercaptopyruvate + L-glutamate  (intracellular)
   Genes: Galf_2171

27. L-cysteate:2-oxoglutarate aminotransferase, EC 2.6.1.1
   2-oxoglutarate + L-cysteate(1-) <-> 3-sulfonatopyruvate(2-) + L-glutamate  (intracellular)
   Genes: Galf_2171

28. 3-sulfino-L-alanine:2-oxoglutarate aminotransferase, EC 2.6.1.-, 2.6.1.1
   2-oxoglutarate + 3-sulfino-L-alanine <-> 3-sulfinyl-pyruvate + L-glutamate  (intracellular)
   Genes: Galf_2171

29. S-(5-deoxy-D-ribos-5-yl)-L-homocysteine homocysteine-lyase [(4S)-4,5-dihydroxypentan-2,3-dione-forming], EC 4.4.1.21
   homocysteine zwitterion + (S)-4,5-dihydroxypentane-2,3-dione <-> S-(5-deoxy-D-ribos-5-yl)-L-homocysteine zwitterion  (intracellular)

30. S-Adenosyl-L-homocysteine homocysteinylribohydrolase, EC 3.2.2.9
   adenine + S-(5-deoxy-D-ribos-5-yl)-L-homocysteine zwitterion <-> S-adenosyl-L-homocysteine + H2O  (intracellular)

31. 5-Methylthio-5-deoxy-D-ribose-1-phosphate ketol-isomerase, EC 5.3.1.23
   S-methyl-5-thio-alpha-D-ribose 1-phosphate(2-) <-> S-methyl-5-thio-D-ribulose 1-phosphate(2-)  (intracellular)
   Genes: Galf_0618 or MetaCyc_GHXI_638_MONOMER

32. S-methyl-5'-thioadenosine:phosphate S-methyl-5-thio-alpha-D-ribosyl-transferase, EC 2.4.2.28
   adenine + S-methyl-5-thio-alpha-D-ribose 1-phosphate(2-) <-> 5'-S-methyl-5'-thioadenosine + phosphate  (intracellular)
   Genes: Galf_0616 or Galf_1202 or Galf_1929 or MetaCyc_GHXI_1981_MONOMER or MetaCyc_GHXI_636_MONOMER or MetaCyc_GHXI_1236_MONOMER

Genes: Galf_1650, MetaCyc_GHXI_1697_MONOMER, Galf_0494, MetaCyc_GHXI_509_MONOMER, Galf_1820, MetaCyc_GHXI_1871_MONOMER, Galf_0506, MetaCyc_GHXI_521_MONOMER, Galf_0618, MetaCyc_GHXI_638_MONOMER, Galf_0616, Galf_1202, Galf_1929, MetaCyc_GHXI_1981_MONOMER, MetaCyc_GHXI_636_MONOMER, MetaCyc_GHXI_1236_MONOMER, Galf_1244, Galf_0065, Galf_0905, MetaCyc_GHXI_65_MONOMER, Galf_1939, MetaCyc_GHXI_931_MONOMER, Galf_1170, MetaCyc_GHXI_1203_MONOMER, MetaCyc_GHXI_2703_MONOMER, Galf_2645, MetaCyc_GHXI_2705_MONOMER, Galf_0586, Galf_0791, MetaCyc_GHXI_605_MONOMER, MetaCyc_GHXI_812_MONOMER, Galf_0642, MetaCyc_GHXI_662_MONOMER, Galf_2171, Galf_0124, MetaCyc_GHXI_124_MONOMER, MetaCyc_GHXI_537_MONOMER, MetaCyc_GHXI_1278_MONOMER, MetaCyc_GHXI_1365_MONOMER

Subsystem: Cysteine and methionine metabolism